Arginine and proline metabolism in Acinetobacter baumannii AB TG2028
Subsystem of AGORA2 Acinetobacter baumannii AB TG2028, a genome-scale metabolic model of Acinetobacter baumannii AB TG2028, version 2.01. It holds 26 reactions and 33 genes.

1. trans-4-Hydroxy-L-proline 2-epimerase (4HPROI), EC 5.1.1.8
   trans-4-hydroxy-L-proline ⇌ cis-4-Hydroxy-D-proline  (cytosol)
   Genes: B775_RS0111165

2. cis-4-Hydroxy-D-proline:oxygen oxidoreductase (deaminating) (4HPROOX), EC 1.4.3.3
   cis-4-Hydroxy-D-proline + O2 → 1-Pyrroline-4-hydroxy-2-carboxylate + Hydrogen peroxide + H+  (cytosol)
   Genes: B775_RS0111170

3. 1-Pyrroline-4-hydroxy-2-carboxylate aminohydrolase (decyclizing) (1P4H2CBXLAH), EC 3.5.4.22
   1-Pyrroline-4-hydroxy-2-carboxylate + H2O + H+ ⇌ 2,5-Dioxopentanoate + Ammonium  (cytosol)
   Genes: B775_RS0111150

4. 5-deoxyadenosine nuclosidase (5DOAN)
   5-Deoxyadenosine + H2O → 5-deoxyribose + Adenine  (cytosol)

5. acetylglutamate kinase (ACGK), EC 2.7.2.8
   N-acetyl-L-glutamate(2-) + ATP → N-acetyl-L-gamma-glutamyl phosphate(3-) + ADP  (cytosol)
   Genes: 1221278.3.1033_19_1.peg

6. acetylornithine transaminase (ACOTA), EC 2.6.1.11
   N(2)-acetyl-L-ornithine + 2-Oxoglutarate ⇌ 2-acetamido-5-oxopentanoate + L-glutamate  (cytosol)
   Genes: 1221278.3.914_7.peg

7. glutamate 5-kinase (GLU5K), EC 2.7.2.11
   ATP + L-glutamate → ADP + L-Glutamate 5-phosphate  (cytosol)
   Genes: 1221278.3.399.peg

8. Glutamate-5-semialdehyde dehydrogenase, reversible (G5SDr), EC 1.2.1.41
   L-Glutamate 5-phosphate + H+ + NADPH ⇌ L-Glutamate 5-semialdehyde + NADP+ + phosphate  (cytosol)
   Genes: 1221278.3.2111.peg

9. Adenosylmethionine Decarboxylase (ADMDC), EC 4.1.1.50
   S-Adenosyl-L-methionine + H+ → S-Adenosylmethioninamine + CO2  (cytosol)

10. allophanate hydrolase (ALPHNH), EC 3.5.1.54
   Allophanate + H2O + 3 H+ → 2 CO2 + 2 Ammonium  (cytosol)
   Genes: B775_RS0101095 or (B775_RS0101180 and B775_RS0101180)

11. Arginine deiminase (ARGDA), EC 3.5.3.6
   L-arginine + H2O → L-citrulline + Ammonium  (cytosol)

12. Arginine succinyltransferase (AST), EC 2.3.1.109
   L-arginine + Succinyl-CoA → CoA + H+ + N2-Succinyl-L-arginine  (cytosol)
   Genes: B775_RS0114320 or B775_RS0108160

13. Succinylarginine dihydrolase (SADH), EC 2.6.1.69
   2 H2O + 2 H+ + N2-Succinyl-L-arginine → CO2 + 2 Ammonium + N2-Succinyl-L-ornithine  (cytosol)
   Genes: B775_RS0108150

14. Succinylornithine transaminase (SOTA), EC 2.6.1.81
   2-Oxoglutarate + N2-Succinyl-L-ornithine → L-glutamate + N2-Succinyl-L-glutamate 5-semialdehyde  (cytosol)
   Genes: B775_RS0114315 or B775_RS0108165

15. Succinylglutamic semialdehyde dehydrogenase (SGSAD), EC 1.2.1.71
   H2O + NAD+ + N2-Succinyl-L-glutamate 5-semialdehyde → 2 H+ + NADH + N2-Succinyl-L-glutamate  (cytosol)
   Genes: B775_RS0108155

16. Succinylglutamate desuccinylase (SGDS), EC 3.5.1.96
   H2O + N2-Succinyl-L-glutamate → L-glutamate + Succinate  (cytosol)
   Genes: B775_RS0108145

17. Carbamate kinase (CBMKr), EC 2.7.2.2
   ATP + CO2 + Ammonium ⇌ ADP + Carbamoyl phosphate + 2 H+  (cytosol)

18. L-Erythro-4-Hydroxyglutamate:2-Oxoglutarate Aminotransferase (EHGLAT), EC 2.6.1.1
   2-Oxoglutarate + erythro-4-hydroxy-L-glutamate(1-) → 4-hydroxy-2-oxoglutarate(2-) + L-glutamate  (cytosol)
   Genes: B775_RS0106875 or B775_RS0110065 or B775_RS0111860 or B775_RS0102080 or B775_RS0103620

19. 2-dehydro-3-deoxy-phosphogluconate aldolase (DDPGA), EC 4.1.2.14
   4-hydroxy-2-oxoglutarate(2-) ⇌ glyoxylate + Pyruvate  (cytosol)
   Genes: B775_RS0110925 and B775_RS0110925

20. methylthioadenosine nucleosidase (MTAN), EC 3.2.2.16
   5-Methylthioadenosine + H2O → 5-Methylthio-D-ribose + Adenine  (cytosol)
   Genes: B775_RS0106565 and B775_RS0106565

21. ornithine transaminase (ORNTA), EC 2.6.1.13
   2-Oxoglutarate + Ornithine → L-Glutamate 5-semialdehyde + L-glutamate  (cytosol)

22. L-ProlineNADP+ 5-oxidoreductase (P5CRyr), EC 1.5.1.2
   NADP+ + L-proline ⇌ 1-Pyrroline-5-carboxylate + 2 H+ + NADPH  (cytosol)
   Genes: B775_RS0100235 or B775_RS0100560

23. L-ProlineNAD+ 5-Oxidoreductase (PRO1x), EC 1.5.1.2, 1.5.99.8
   NAD+ + L-proline → 1-Pyrroline-5-carboxylate + 2 H+ + NADH  (cytosol)
   Genes: B775_RS0100235 or B775_RS0100560

24. Proline Dehydrogenase (PROD2), EC 1.5.-.-, 1.5.99.8
   FAD + L-proline → 1-Pyrroline-5-carboxylate + FADH2 + H+  (cytosol)
   Genes: B775_RS0113315

25. Proline dehydrogenase (trans-4-Hydroxy-L-proline) (PROD3), EC 1.5.99.8
   trans-4-hydroxy-L-proline + FAD ⇌ L-1-Pyrroline-3-hydroxy-5-carboxylate + FADH2 + H+  (cytosol)
   Genes: B775_RS0113315

26. urease (UREA), EC 3.5.1.5
   H2O + 2 H+ + Urea → CO2 + 2 Ammonium  (cytosol)
   Genes: (B775_RS0101425 and B775_RS0101440 and B775_RS0101430) or (B775_RS0101445 and B775_RS0101455 and B775_RS0101420 and B775_RS0101450)

Genes: B775_RS0111150, B775_RS0111165, B775_RS0111170, 1221278.3.1033_19_1.peg, 1221278.3.914_7.peg, B775_RS0101095, B775_RS0101180, B775_RS0114320, B775_RS0108160, B775_RS0110925, B775_RS0106875, B775_RS0110065, B775_RS0111860, B775_RS0102080, B775_RS0103620, 1221278.3.2111.peg, 1221278.3.399.peg, B775_RS0106565, B775_RS0100235, B775_RS0100560, B775_RS0113315, B775_RS0108150, B775_RS0108145, B775_RS0108155, B775_RS0114315, B775_RS0108165, B775_RS0101425, B775_RS0101440, B775_RS0101430, B775_RS0101445, B775_RS0101455, B775_RS0101420, B775_RS0101450